One subsystem of Lactobacillus taiwanensis strain 609r (Tjmoutinho/Lactobacillus), a genome-scale metabolic model of Lactobacillus taiwanensis: 9 reactions and 4 genes.
The model file names no subsystems; reactions are grouped by the subsystem or pathway that their identifiers have in BiGG, VMH, KEGG or MetaCyc, so a group may be only a fragment of its pathway.

1. ATP:pantothenate 4'-phosphotransferase, EC 2.7.1.33
   ATP + PAN ⇌ ADP + H+ + 4-phosphopantothenate  (cytosol)
   Genes: 508451_._4_._peg_._2395 or 508451_._4_._peg_._2395

2. (R)-4'-Phosphopantothenate:L-cysteine ligase, EC 6.3.2.5
   CTP + L-Cysteine + 4-phosphopantothenate → PPi + CMP + 2 H+ + (R)-4'-Phosphopantothenoyl-L-cysteine  (cytosol)
   Genes: 508451_._4_._peg_._443

3. ATP:pantothenate 4'-phosphotransferase, EC 2.7.1.33
   ATP + N-Pantothenoylcysteine ⇌ ADP + H+ + (R)-4'-Phosphopantothenoyl-L-cysteine  (cytosol)
   Genes: 508451_._4_._peg_._2395

4. N-[(R)-4'-Phosphopantothenoyl]-L-cysteine carboxy-lyase, EC 4.1.1.36
   H+ + (R)-4'-Phosphopantothenoyl-L-cysteine → CO2 + Phosphopantetheine  (cytosol)
   Genes: 508451_._4_._peg_._443 and 508451_._4_._peg_._443

5. ATP:pantetheine-4'-phosphate adenylyltransferase, EC 2.7.7.3
   ATP + Phosphopantetheine ⇌ PPi + Dephospho-CoA  (cytosol)
   Genes: 508451_._4_._peg_._1711

6. ATP:dephospho-CoA 3'-phosphotransferase, EC 2.7.1.24
   ATP + Dephospho-CoA → ADP + CoA + H+  (cytosol)
   Genes: 508451_._4_._peg_._803

7. ATP:pantothenate 4'-phosphotransferase, EC 2.7.1.33, 2.7.1.34
   ATP + Pantetheine ⇌ ADP + H+ + Phosphopantetheine  (cytosol)
   Genes: 508451_._4_._peg_._2395

8. (R)-4'-Phosphopantothenate:L-cysteine ligase, EC 6.3.2.5, 6.3.2.51
   ATP + L-Cysteine + 4-phosphopantothenate → PPi + AMP + 2 H+ + (R)-4'-Phosphopantothenoyl-L-cysteine  (cytosol)
   Genes: 508451_._4_._peg_._443

9. CoA:apo-[acyl-carrier-protein] pantetheinephosphotransferase, EC 2.7.8.-, 2.7.8.7
   CoA + apo-ACP → Adenosine 3-5-bisphosphate + ACP  (cytosol)

Genes: 508451_._4_._peg_._443, 508451_._4_._peg_._803, 508451_._4_._peg_._1711, 508451_._4_._peg_._2395

Subsystem: Pantothenate and CoA biosynthesis